bin_003 (David-Lee86/min-com-choc): pyruvate fermentation to (S)-acetoin
Organism: an organism or community that the file does not name
3 reactions and 8 genes.

1. (S)-2-acetolactate pyruvate-lyase (carboxylating) (ACETOLACTSYN-RXN)
   H+ + 2 pyruvate => (S)-2-acetolactate + CO2  (cytosol)
   Genes: (bin_003_contig4_59549_60040_+) or (bin_003_contig11_7240_8886_+) or (bin_003_contig4_57823_58296_+) or (bin_003_contig11_8883_9140_+) or (bin_003_contig4_58293_59546_+)

2. RXN-6081
   (S)-2-acetolactate + an oxidized electron carrier + H+ => diacetyl + CO2 + a reduced two electron carrier  (cytosol)

3. Acetoin:NAD+ oxidoreductase (RXN-11032)
   diacetyl + NADH + H+ => (S)-acetoin + NAD+  (cytosol)
   Genes: (bin_003_contig12_93183_93524_-) or (bin_003_contig10_68420_69199_-) or (bin_003_contig12_92728_93138_-)

Genes: bin_003_contig4_59549_60040_+, bin_003_contig11_7240_8886_+, bin_003_contig4_57823_58296_+, bin_003_contig11_8883_9140_+, bin_003_contig4_58293_59546_+, bin_003_contig12_93183_93524_-, bin_003_contig10_68420_69199_-, bin_003_contig12_92728_93138_-